A KEGG organism pathway
Organism: Shigella sp. PIB (Prokaryotes > Bacteria > Enterobacteria > Shigella)
Projected from a reference pathway through KEGG orthologs, so not all of it need apply to this organism.
Only part of this genome's gene assignments is listed here.

Genes:
* rpoA (LXH19_02275): DNA-directed RNA polymerase subunit alpha [K03040; EC 2.7.7.6]
* rpoB (LXH19_20915): DNA-directed RNA polymerase subunit beta [K03043; EC 2.7.7.6]
* rpoC (LXH19_20910): DNA-directed RNA polymerase subunit beta' [K03046; EC 2.7.7.6]
* rpoZ (LXH19_00345): DNA-directed RNA polymerase subunit omega [K03060; EC 2.7.7.6]

This pathway is RNA polymerase - Shigella sp. PIB.
KEGG pathway shig03020
Class: Genetic Information Processing > Transcription
